One subsystem of AGORA2 Enterococcus faecium UAA720, a genome-scale metabolic model of Enterococcus faecium UAA720, version 2.01: 57 reactions and 26 genes.

reaction | equation | compartment | EC | gene rule | PMID
CDP-glycerol polyglycerophosphate glycerophosphotransferase | N-Acetyl-beta-D-mannosaminyl-1,4-N-acetyl-D- glucosaminyldiphosphoundecaprenol + 45 CDPglycerol <-> 45 CMP + 45 proton + Prenol-45n teichoic acid | cytosol | - | - | -
D-alanine-polyphosphoribitol ligase | 45 D-alanine + 45 ATP + Prenol-45n teichoic acid -> 45 AMP + 45 Water + 45 Diphosphate + Prenol-45n teichoic acid-alanine substituted | cytosol | - | (SK9_RS14475 or SK9_RS14480) and SK9_RS14495 and SK9_RS14490 and SK9_RS14485 | -
Teichoic acid D-alanine substituted export | Peptidoglycan polymer (n-1 subunits) + Prenol-45n teichoic acid-alanine substituted <-> glycerol teichoic acid (n=45), linked, D-ala substituted + Undecaprenyl phosphate | cytosol | - | (SK9_RS14900 or SK9_RS16240) and SK9_RS14895 | -
UDP-N-acetylglucosamine:undecaprenylphosphate N-acetylglucosamine -1-phosphate transferase | UDP-N-acetyl-alpha-D-glucosamine(2-) + Undecaprenyl phosphate -> UMP + Undecaprenyl diphospho N-acetyl-glucosamine | cytosol | 2.7.8.33 | SK9_RS14845 | -
Minor teichoic acid synthesis (n=30) | Water + 30 UDP-N-acetyl-D-galactosamine(2-) + 30 UDPglucose <-> minor teichoic acid (acetylgalactosamine glucose phosphate, n=30) + 30 UDP + 30 UMP | cytosol | - | - | -
phospho-N-acetylmuramoyl-pentapeptide-transferase (gamma-glutamate) | UDP-N-acetylmuramoyl-L-alanyl-gamma-D-glutamyl-L-lysyl-D-alanyl-D-alanine + Undecaprenyl phosphate -> Undecaprenyl-diphospho-N-acetylmuramoyl-L-alanyl-gamma-D-glutamyl-L-lysyl-D-alanyl-D-alanine + UMP | cytosol | 2.7.8.13 | SK9_RS14685 | -
UDP-N-acetylglucosamine-N-acetylmuramyl-(pentapeptide)pyrophosphoryl-undecaprenol N-acetylglucosamine transferase | Undecaprenyl-diphospho-N-acetylmuramoyl-L-alanyl-gamma-D-glutamyl-L-lysyl-D-alanyl-D-alanine + UDP-N-acetyl-alpha-D-glucosamine(2-) -> proton + Undecaprenyl-diphospho-N-acetylmuramoyl-(N-acetylglucosamine)-L-alanyl-gamma-D-glutamyl-L-lysyl-D-alanyl-D-alanine + UDP | cytosol | 2.4.1.227 | SK9_RS14695 | -
glutamine synthetase (uaaGgla) | ATP + Ammonium + Undecaprenyl-diphospho-N-acetylmuramoyl-(N-acetylglucosamine)-L-alanyl-gamma-D-glutamyl-L-lysyl-D-alanyl-D-alanine -> ADP + proton + hydrogenphosphate + Undecaprenyl-diphospho-N-acetylmuramoyl-(N-acetylglucosamine)-L-alanyl-D-isoglutaminyl-L-lysyl-D-alanyl-D-alanine | cytosol | 6.3.1.2 | SK9_RS14315 | -
phospho-N-acetylmuramoyl-pentapeptide-transferase (meso-2,6-diaminopimelate) | Undecaprenyl phosphate + UDP-N-acetylmuramoyl-L-alanyl-D-glutamyl-meso-2,6-diaminopimeloyl-D-alanyl-D-alanine -> Undecaprenyl-diphospho-N-acetylmuramoyl-L-alanyl-D-glutamyl-meso-2,6-diaminopimeloyl-D-alanyl-D-alanine + UMP | cytosol | 2.7.8.13 | SK9_RS14685 | -
UDP-N-acetylglucosamine-N-acetylmuramyl-(pentapeptide)pyrophosphoryl-undecaprenol N-acetylglucosamine transferase | UDP-N-acetyl-alpha-D-glucosamine(2-) + Undecaprenyl-diphospho-N-acetylmuramoyl-L-alanyl-D-glutamyl-meso-2,6-diaminopimeloyl-D-alanyl-D-alanine -> proton + Undecaprenyl-diphospho-N-acetylmuramoyl-(N-acetylglucosamine)-L-ala-D-glu-meso-2,6-diaminopimeloyl-D-ala-D-ala + UDP | cytosol | 2.4.1.227 | SK9_RS14695 | -
glutamine synthetase (uaagmda) | ATP + Ammonium + Undecaprenyl-diphospho-N-acetylmuramoyl-(N-acetylglucosamine)-L-ala-D-glu-meso-2,6-diaminopimeloyl-D-ala-D-ala -> ADP + proton + hydrogenphosphate + Undecaprenyl-diphospho-N-acetylmuramoyl-(N-acetylglucosamine)-L-alanyl-D-glutaminyl-meso-2,6-diaminopimeloyl-D-alanyl-D-alanine | cytosol | 6.3.1.2 | SK9_RS14315 | -
Peptidoglycan subunit synthesis | Peptidoglycan polymer (n-1 subunits) + proton + Undecaprenyl-diphospho-N-acetylmuramoyl-(N-acetylglucosamine)-L-ala-D-glu-meso-2,6-diaminopimeloyl-D-ala-D-ala -> Peptidoglycan polymer (n subunits) + Carbon dioxide + Undecaprenyl diphosphate | cytosol | - | SK9_RS09250 or SK9_RS15805 or SK9_RS12215 | -
undecaprenyl-diphosphatase | Water + Undecaprenyl diphosphate -> proton + hydrogenphosphate + Undecaprenyl phosphate | cytosol | 3.6.1.27 | SK9_RS08895 | -
Teichoic acid glucose substituted export | Peptidoglycan polymer (n-1 subunits) + Prenol-45n teichoic acid-glucose substituted <-> glycerol teichoic acid (n=45), linked, glucose substituted + Undecaprenyl phosphate | cytosol | - | SK9_RS14895 and (SK9_RS16240 or SK9_RS14900) | -
Teichoic acid unsubstituted export | Peptidoglycan polymer (n-1 subunits) + Prenol-45n teichoic acid <-> glycerol teichoic acid (n=45), linked, unsubstituted + Undecaprenyl phosphate | cytosol | - | (SK9_RS16240 or SK9_RS14900) and SK9_RS14895 | -
Polyglycerol-phosphate alpha-glucosyltransferase | Prenol-45n teichoic acid + 45 UDPglucose <-> 45 proton + Prenol-45n teichoic acid-glucose substituted + 45 UDP | cytosol | - | - | -
glucosamine-1-phosphate N-acetyltransferase | Acetyl-CoA + D-Glucosamine 1-phosphate -> N-Acetyl-D-glucosamine 1-phosphate + Coenzyme A + proton | cytosol | 2.3.1.157 | 1157458.3.40_5_4.peg | -
glutamine synthetase (uaaAgld) | ATP + Ammonium + Undecaprenyl-diphospho-N-acetylmuramoyl-(N-acetylglucosamine)-L-alanyl-D-glutamyl-L-lysyl-D-alanyl-D-alanine -> ADP + proton + hydrogenphosphate + Undecaprenyl-diphospho-N-acetylmuramoyl-(N-acetylglucosamine)-L-alanyl-D-glutaminyl-L-lysyl-D-alanyl-D-alanine | cytosol | 6.3.1.2 | SK9_RS14315 | -
Hexadecanoyl(palmitoyl)-glycerol-3-phosphate O-acyltransferase | Glycerol 3-phosphate + fa6coa,Iso-C16:0 CoA Isohexadecanoyl-CoA <-> 1-hexadecanoyl-sn-glycerol 3-phosphate + Coenzyme A | cytosol | - | SK9_RS04755 and SK9_RS08015 | -
isoheptadecanoyl-UDP-glucosyltransferase (monoglucosyl) | 1,2-Diisoheptadecanoyl-sn-glycerol + UDPglucose <-> proton + Monoglucosyl-1,2 diisoheptadecanoylglycerol + UDP | cytosol | - | - | -
isoheptadecanoyl-UDP-glucosyltransferase (diglucosyl) | Monoglucosyl-1,2 diisoheptadecanoylglycerol + UDPglucose <-> Diglucosyl-1,2 diisoheptadecanoylglycerol + proton + UDP | cytosol | - | - | -
isoheptadecanoyl-lipoteichoic acid synthesis (n=24), linked, unsubstituted | 24 CDPglycerol + Diglucosyl-1,2 diisoheptadecanoylglycerol <-> 24 CMP + 24 proton + Isoheptadecanoyllipoteichoic acid (n=24), linked, unsubstituted | cytosol | 2.7.8.12 | - | -
Isoheptadecanoyl-lipoteichoic acid synthesis n=24 linked glucose substituted | Isoheptadecanoyllipoteichoic acid (n=24), linked, unsubstituted + 24 UDPglucose <-> 24 proton + Isoheptadecanoyllipoteichoic acid (n=24), linked, glucose substituted + 24 UDP | cytosol | - | - | -
Isoheptadecanoyl-lipoteichoic acid synthesis n=24 unlinked D-alanine substituted | 24 D-alanine + 24 ATP + Isoheptadecanoyllipoteichoic acid (n=24), linked, unsubstituted -> 24 AMP + 24 Water + Isoheptadecanoyllipoteichoic acid (n=24), linked, D-alanine substituted + 24 Diphosphate | cytosol | - | SK9_RS14495 | -
isoheptadecanoyl-lipoteichoic acid synthesis (n=24), linked, N-acetylglucosamine substituted | Isoheptadecanoyllipoteichoic acid (n=24), linked, unsubstituted + 24 UDP-N-acetyl-alpha-D-glucosamine(2-) <-> 24 proton + Isoheptadecanoyllipoteichoic acid (n=24), linked, N-acetyl-D-glucosamine + 24 UDP | cytosol | 2.7.8.- | SK9_RS14845 | -
phosphoglucosamine mutase | D-Glucosamine 1-phosphate <-> D-Glucosamine 6-phosphate | cytosol | 5.4.2.10 | 1157458.3.2307_3.peg or 1157458.3.633_3.peg | -
Stearoyl-glycerol-3-phosphate O-acyltransferase | Glycerol 3-phosphate + Stearoyl-CoA (n-C18:0CoA) -> 1-octadecanoyl-sn-glycerol 3-phosphate + Coenzyme A | cytosol | - | SK9_RS04755 and SK9_RS08015 | -
Stearoyl-UDP-glucosyltransferase monoglucosyl | 1,2-Diacyl-sn-glycerol (dioctadecanoyl, n-C18:0) + UDPglucose -> proton + Monoglucosyl-1,2 distearoylglycerol + UDP | cytosol | - | - | -
Stearoyl-UDP-glucosyltransferase diglucosyl | Monoglucosyl-1,2 distearoylglycerol + UDPglucose -> Diglucosyl-1,2 distearoylglycerol + proton + UDP | cytosol | - | - | -
stearoyl-lipoteichoic acid synthesis (n=24), linked, unsubstituted | 24 CDPglycerol + Diglucosyl-1,2 distearoylglycerol <-> 24 CMP + 24 proton + Stearoyllipoteichoic acid (n=24), linked, unsubstituted | cytosol | 2.7.8.12 | - | -
Stearoyl-lipoteichoic acsd synthesis n=24 linked glucose substituted | Stearoyllipoteichoic acid (n=24), linked, unsubstituted + 24 UDPglucose <-> 24 proton + Stearoyllipoteichoic acid (n=24), linked, glucose substituted + 24 UDP | cytosol | - | - | -
Stearoyl-lipoteichoic acid synthesis n=24 unlinked D-alanine substituted | 24 D-alanine + 24 ATP + Stearoyllipoteichoic acid (n=24), linked, unsubstituted -> 24 AMP + 24 Water + 24 Diphosphate + Stearoyllipoteichoic acid (n=24), linked, D-alanine substituted | cytosol | - | SK9_RS14495 | -
stearoyl-lipoteichoic acid synthesis (n=24), linked, N-acetylglucosamine substituted | Stearoyllipoteichoic acid (n=24), linked, unsubstituted + 24 UDP-N-acetyl-alpha-D-glucosamine(2-) <-> 24 proton + Stearoyllipoteichoic acid (n=24), linked, N-acetyl-D-glucosamine + 24 UDP | cytosol | 2.7.8.- | SK9_RS14845 | -
Tetradecanoyl-CoA(myristoyl)-glycerol-3-phosphate O-acyltransferase | Glycerol 3-phosphate + Tetradecanoyl-CoA (n-C14:0CoA) <-> 1-tetradecanoyl-sn-glycerol 3-phosphate + Coenzyme A | cytosol | - | SK9_RS08015 and SK9_RS04755 | -
DTDP-4-Dehydrorhamnose 3, 5-Epimerase | dTDP-4-dehydro-6-deoxy-alpha-D-glucose(2-) -> dTDP-4-dehydro-6-deoxy-L-mannose(2-) | cytosol | 5.1.3.13 | SK9_RS14870 | -
anteisoheptadecanoyl-lipoteichoic acid synthesis (n=24), linked, unsubstituted | 24 CDPglycerol + Diglucosyl-1,2 dianteisoheptadecanoylglycerol <-> Anteisoheptadecanoyllipoteichoic acid (n=24), linked, unsubstituted + 24 CMP + 24 proton | cytosol | 2.7.8.12 | - | -
Anteisoheptadecanoyl-lipoteichoic acid synthesis n=24 linked glucose substituted | Anteisoheptadecanoyllipoteichoic acid (n=24), linked, unsubstituted + 24 UDPglucose <-> Anteisoheptadecanoyllipoteichoic acid (n=24), linked, glucose substituted + 24 proton + 24 UDP | cytosol | - | - | -
Anteisoheptadecanoyl-lipoteichoic acid synthesis n=24 unlinked D-alanine substituted | Anteisoheptadecanoyllipoteichoic acid (n=24), linked, unsubstituted + 24 D-alanine + 24 ATP -> Anteisoheptadecanoyllipoteichoic acid (n=24), linked, D-alanine substituted + 24 AMP + 24 Water + 24 Diphosphate | cytosol | - | SK9_RS14495 | -
anteisoheptadecanoyl-lipoteichoic acid synthesis (n=24), linked, N-acetylglucosamine substituted | Anteisoheptadecanoyllipoteichoic acid (n=24), linked, unsubstituted + 24 UDP-N-acetyl-alpha-D-glucosamine(2-) <-> Anteisoheptadecanoyllipoteichoic acid (n=24), linked, N-acetyl-D-glucosamine + 24 proton + 24 UDP | cytosol | 2.7.8.- | SK9_RS14845 | -
Myristoyl-lipoteichoic acid synthesis n=24 unlinked D-alanine substituted | 24 D-alanine + 24 ATP + Myristoyllipoteichoic acid (n=24), linked, unsubstituted -> 24 AMP + 24 Water + Myristoyllipoteichoic acid (n=24), linked, D-alanine substituted + 24 Diphosphate | cytosol | - | SK9_RS14495 | -
Palmitoyl-lipoteichoic acid synthesis n=24 unlinked D-alanine substituted | 24 D-alanine + 24 ATP + Palmitoyllipoteichoic acid (n=24), linked, unsubstituted -> 24 AMP + 24 Water + Palmitoyllipoteichoic acid (n=24), linked, D-alanine substituted + 24 Diphosphate | cytosol | - | SK9_RS14495 | -
Anteisopentadecanoyl-lipoteichoic acid synthesis n=24 unlinked D-alanine substituted | Anteisopentadecanoyllipoteichoic acid (n=24), linked, unsubstituted + 24 D-alanine + 24 ATP -> Anteisopentadecanoyllipoteichoic acid (n=24), linked, D-alanine substituted + 24 AMP + 24 Water + 24 Diphosphate | cytosol | - | SK9_RS14495 | -
Isotetradecanoyl-lipoteichoic acid synthesis n=24 unlinked D-alanine substituted | 24 D-alanine + 24 ATP + Isotetradecanoyllipoteichoic acid (n=24), linked, unsubstituted -> 24 AMP + 24 Water + Isotetradecanoyllipoteichoic acid (n=24), linked, D-alanine substituted + 24 Diphosphate | cytosol | - | SK9_RS14495 | -
Isopentadecanoyl-lipoteichoic acid synthesis n=24 unlinked D-alanine substituted | 24 D-alanine + 24 ATP + Isopentadecanoyllipoteichoic acid (n=24), linked, unsubstituted -> 24 AMP + 24 Water + Isopentadecanoyllipoteichoic acid (n=24), linked, D-alanine substituted + 24 Diphosphate | cytosol | - | SK9_RS14495 | -
Isohexadecanoyl-lipoteichoic acid synthesis n=24 unlinked D-alanine substituted | 24 D-alanine + 24 ATP + Isohexadecanoyllipoteichoic acid (n=24), linked, unsubstituted -> 24 AMP + 24 Water + Isohexadecanoyllipoteichoic acid (n=24), linked, D-alanine substituted + 24 Diphosphate | cytosol | - | SK9_RS14495 | -
myristoyl-lipoteichoic acid synthesis (n=24), linked, N-acetylglucosamine substituted | Myristoyllipoteichoic acid (n=24), linked, unsubstituted + 24 UDP-N-acetyl-alpha-D-glucosamine(2-) <-> 24 proton + Myristoyllipoteichoic acid (n=24), linked, N-acetyl-D-glucosamine + 24 UDP | cytosol | 2.7.8.- | SK9_RS14845 | -
palmitoyl-lipoteichoic acid synthesis (n=24), linked, N-acetylglucosamine substituted | Palmitoyllipoteichoic acid (n=24), linked, unsubstituted + 24 UDP-N-acetyl-alpha-D-glucosamine(2-) <-> 24 proton + Palmitoyllipoteichoic acid (n=24), linked, N-acetyl-D-glucosamine + 24 UDP | cytosol | 2.7.8.- | SK9_RS14845 | -
anteisopentadecanoyl-lipoteichoic acid synthesis (n=24), linked, N-acetylglucosamine substituted | Anteisopentadecanoyllipoteichoic acid (n=24), linked, unsubstituted + 24 UDP-N-acetyl-alpha-D-glucosamine(2-) <-> Anteisopentadecanoyllipoteichoic acid (n=24), linked, N-acetyl-D-glucosamine + 24 proton + 24 UDP | cytosol | 2.7.8.- | SK9_RS14845 | -
isotetradecanoyl-lipoteichoic acid synthesis (n=24), linked, N-acetylglucosamine substituted | Isotetradecanoyllipoteichoic acid (n=24), linked, unsubstituted + 24 UDP-N-acetyl-alpha-D-glucosamine(2-) <-> 24 proton + Isotetradecanoyllipoteichoic acid (n=24), linked, N-acetyl-D-glucosamine + 24 UDP | cytosol | 2.7.8.- | SK9_RS14845 | -
isopentadecanoyl-lipoteichoic acid synthesis (n=24), linked, N-acetylglucosamine substituted | Isopentadecanoyllipoteichoic acid (n=24), linked, unsubstituted + 24 UDP-N-acetyl-alpha-D-glucosamine(2-) <-> 24 proton + Isopentadecanoyllipoteichoic acid (n=24), linked, N-acetyl-D-glucosamine + 24 UDP | cytosol | 2.7.8.- | SK9_RS14845 | -
isohexadecanoyl-lipoteichoic acid synthesis (n=24), linked, N-acetylglucosamine substituted | Isohexadecanoyllipoteichoic acid (n=24), linked, unsubstituted + 24 UDP-N-acetyl-alpha-D-glucosamine(2-) <-> 24 proton + Isohexadecanoyllipoteichoic acid (n=24), linked, N-acetyl-D-glucosamine + 24 UDP | cytosol | 2.7.8.- | SK9_RS14845 | -
UDP-N-acetylenolpyruvoylglucosamine reductase | proton + Nicotinamide adenine dinucleotide phosphate - reduced + UDP-N-acetyl-3-O-(1-carboxyvinyl)-D-glucosamine -> Nicotinamide adenine dinucleotide phosphate + UDP-N-acetylmuramate | cytosol | 1.1.1.158 | SK9_RS14155 | -
UDP-N-acetylmuramoyl-L-alanine synthetase | L-alanine + ATP + UDP-N-acetylmuramate -> ADP + proton + hydrogenphosphate + UDP-N-acetylmuramoyl-L-alanine | cytosol | 6.3.2.8 | SK9_RS10360 | -
UDP-N-acetylmuramoyl-L-alanyl-D-glutamate synthetase | ATP + D-Glutamate + UDP-N-acetylmuramoyl-L-alanine -> ADP + proton + hydrogenphosphate + UDP-N-acetylmuramoyl-L-alanyl-D-glutamate | cytosol | 6.3.2.9 | SK9_RS14690 | -
UDP-N-acetylmuramoyl-L-alanyl-D-glutamyl-meso-2,6-diaminopimelate synthetase | meso-2,6-Diaminoheptanedioate + ATP + UDP-N-acetylmuramoyl-L-alanyl-D-glutamate -> ADP + proton + hydrogenphosphate + UDP-N-acetylmuramoyl-L-alanyl-D-gamma-glutamyl-meso-2,6-diaminopimelate | cytosol | 6.3.2.13 | - | -
UDP-N-acetylmuramoyl-L-alanyl-D-glutamyl-meso-2,6-diaminopimeloyl-D-alanyl-D-alanine synthetase | D-Alanyl-D-alanine + ATP + UDP-N-acetylmuramoyl-L-alanyl-D-gamma-glutamyl-meso-2,6-diaminopimelate -> ADP + proton + hydrogenphosphate + UDP-N-acetylmuramoyl-L-alanyl-D-glutamyl-meso-2,6-diaminopimeloyl-D-alanyl-D-alanine | cytosol | 6.3.2.15 | - | -
Undecaprenyl diphosphate synthase | Farnesyl diphosphate + 8 Isopentenyl diphosphate -> 8 Diphosphate + Undecaprenyl diphosphate | cytosol | 2.5.1.31 | SK9_RS10900 | -

Genes: SK9_RS14845, SK9_RS14475, SK9_RS14480, SK9_RS14495, SK9_RS14490, SK9_RS14485, 1157458.3.40_5_4.peg, SK9_RS14315, SK9_RS04755, SK9_RS08015, SK9_RS14685, SK9_RS09250, SK9_RS15805, SK9_RS12215, 1157458.3.2307_3.peg, 1157458.3.633_3.peg, SK9_RS14870, SK9_RS14900, SK9_RS16240, SK9_RS14895, SK9_RS14695, SK9_RS14690, SK9_RS10360, SK9_RS14155, SK9_RS08895, SK9_RS10900

Subsystem: Cell wall biosynthesis